Pathway: Metabolic pathways - Prevotella multiformis (part 1 of 4)
KEGG pathway pmuf01100
Organism: Prevotella multiformis (Prokaryotes > Bacteria > Bacteroidota > Prevotella)
Derived from the reference map by orthology, which does not show that the pathway is active here.
Only part of this genome's gene assignments is listed here.
Class: Pathway map

## Fatty acid biosynthesis, elongation (module M00083, complete in this genome)
1) Acetyl-[acyl-carrier protein] + Malonyl-[acyl-carrier protein] <=> Acetoacetyl-[acp]. Acetyl-[acyl-carrier protein] + Malonyl-[acyl-carrier protein] <=> Acetoacetyl-[acp] + CO2 + Acyl-carrier protein (R04355, EC 2.3.1.179). Catalysed by 3-oxoacyl-[acyl-carrier-protein] synthase II: fabF (J4864_05220).
2) Acetoacetyl-[acp] <=> (3R)-3-Hydroxybutanoyl-[acyl-carrier protein]. (3R)-3-Hydroxybutanoyl-[acyl-carrier protein] + NADP+ <=> Acetoacetyl-[acp] + NADPH + H+ (R04533, EC 1.1.1.100). Catalysed by 3-oxoacyl-[acyl-carrier protein] reductase: fabG (J4864_07185).
3) (3R)-3-Hydroxybutanoyl-[acyl-carrier protein] <=> But-2-enoyl-[acyl-carrier protein]. (3R)-3-Hydroxybutanoyl-[acyl-carrier protein] <=> But-2-enoyl-[acyl-carrier protein] + H2O (R04428, EC 4.2.1.59). Catalysed by UDP-3-O-[3-hydroxymyristoyl] N-acetylglucosamine deacetylase / 3-hydroxyacyl-[acyl-carrier-protein] dehydratase: J4864_10795.
4) But-2-enoyl-[acyl-carrier protein] <=> Butyryl-[acp]. Butyryl-[acp] + NAD+ <=> But-2-enoyl-[acyl-carrier protein] + NADH + H+ (R04429, EC 1.3.1.9). Catalysed by enoyl-[acyl-carrier protein] reductase I: J4864_05920. Alternatively: Butyryl-[acp] + NADP+ <=> But-2-enoyl-[acyl-carrier protein] + NADPH + H+ (R04430, EC 1.3.1.10). Catalysed by enoyl-[acyl-carrier protein] reductase I: J4864_05920.
5) Butyryl-[acp] + Malonyl-[acyl-carrier protein] <=> 3-Oxohexanoyl-[acp]. Butyryl-[acp] + Malonyl-[acyl-carrier protein] <=> 3-Oxohexanoyl-[acp] + CO2 + Acyl-carrier protein (R04952, EC 2.3.1.179). Catalysed by 3-oxoacyl-[acyl-carrier-protein] synthase II: fabF.
6) 3-Oxohexanoyl-[acp] <=> (3R)-3-Hydroxyhexanoyl-[acyl-carrier protein]. (3R)-3-Hydroxyhexanoyl-[acyl-carrier protein] + NADP+ <=> 3-Oxohexanoyl-[acp] + NADPH + H+ (R04953, EC 1.1.1.100). Catalysed by 3-oxoacyl-[acyl-carrier protein] reductase: fabG.
7) (3R)-3-Hydroxyhexanoyl-[acyl-carrier protein] <=> trans-Hex-2-enoyl-[acp]. (3R)-3-Hydroxyhexanoyl-[acyl-carrier protein] <=> trans-Hex-2-enoyl-[acp] + H2O (R04954, EC 4.2.1.59). Catalysed by UDP-3-O-[3-hydroxymyristoyl] N-acetylglucosamine deacetylase / 3-hydroxyacyl-[acyl-carrier-protein] dehydratase: J4864_10795.
8) trans-Hex-2-enoyl-[acp] <=> Hexanoyl-[acp]. Hexanoyl-[acp] + NAD+ <=> trans-Hex-2-enoyl-[acp] + NADH + H+ (R04955, EC 1.3.1.9). Catalysed by enoyl-[acyl-carrier protein] reductase I: J4864_05920. Alternatively: Hexanoyl-[acp] + NADP+ <=> trans-Hex-2-enoyl-[acp] + NADPH + H+ (R04956, EC 1.3.1.10). Catalysed by enoyl-[acyl-carrier protein] reductase I: J4864_05920.
9) Hexanoyl-[acp] + Malonyl-[acyl-carrier protein] <=> 3-Oxooctanoyl-[acp]. Hexanoyl-[acp] + Malonyl-[acyl-carrier protein] <=> 3-Oxooctanoyl-[acp] + CO2 + Acyl-carrier protein (R04957, EC 2.3.1.179). Catalysed by 3-oxoacyl-[acyl-carrier-protein] synthase II: fabF.
10) 3-Oxooctanoyl-[acp] <=> (3R)-3-Hydroxyoctanoyl-[acyl-carrier protein]. (3R)-3-Hydroxyoctanoyl-[acyl-carrier protein] + NADP+ <=> 3-Oxooctanoyl-[acp] + NADPH + H+ (R04536, EC 1.1.1.100). Catalysed by 3-oxoacyl-[acyl-carrier protein] reductase: fabG.
11) (3R)-3-Hydroxyoctanoyl-[acyl-carrier protein] <=> trans-Oct-2-enoyl-[acp]. (3R)-3-Hydroxyoctanoyl-[acyl-carrier protein] <=> trans-Oct-2-enoyl-[acp] + H2O (R04537, EC 4.2.1.59). Catalysed by UDP-3-O-[3-hydroxymyristoyl] N-acetylglucosamine deacetylase / 3-hydroxyacyl-[acyl-carrier-protein] dehydratase: J4864_10795.
12) trans-Oct-2-enoyl-[acp] <=> Octanoyl-[acp]. Octanoyl-[acp] + NAD+ <=> trans-Oct-2-enoyl-[acp] + NADH + H+ (R04958, EC 1.3.1.9). Catalysed by enoyl-[acyl-carrier protein] reductase I: J4864_05920. Alternatively: Octanoyl-[acp] + NADP+ <=> trans-Oct-2-enoyl-[acp] + NADPH + H+ (R04959, EC 1.3.1.10). Catalysed by enoyl-[acyl-carrier protein] reductase I: J4864_05920.
13) Octanoyl-[acp] + Malonyl-[acyl-carrier protein] <=> 3-Oxodecanoyl-[acp]. Octanoyl-[acp] + Malonyl-[acyl-carrier protein] <=> 3-Oxodecanoyl-[acp] + CO2 + Acyl-carrier protein (R04960, EC 2.3.1.179). Catalysed by 3-oxoacyl-[acyl-carrier-protein] synthase II: fabF.
14) 3-Oxodecanoyl-[acp] <=> (3R)-3-Hydroxydecanoyl-[acyl-carrier protein]. (3R)-3-Hydroxydecanoyl-[acyl-carrier protein] + NADP+ <=> 3-Oxodecanoyl-[acp] + NADPH (R04534, EC 1.1.1.100). Catalysed by 3-oxoacyl-[acyl-carrier protein] reductase: fabG.
15) (3R)-3-Hydroxydecanoyl-[acyl-carrier protein] <=> trans-Dec-2-enoyl-[acp]. (3R)-3-Hydroxydecanoyl-[acyl-carrier protein] <=> trans-Dec-2-enoyl-[acp] + H2O (R04535, EC 4.2.1.59). Catalysed by UDP-3-O-[3-hydroxymyristoyl] N-acetylglucosamine deacetylase / 3-hydroxyacyl-[acyl-carrier-protein] dehydratase: J4864_10795.
16) trans-Dec-2-enoyl-[acp] <=> Decanoyl-[acp]. Decanoyl-[acp] + NAD+ <=> trans-Dec-2-enoyl-[acp] + NADH + H+ (R04961, EC 1.3.1.9). Catalysed by enoyl-[acyl-carrier protein] reductase I: J4864_05920. Alternatively: Decanoyl-[acp] + NADP+ <=> trans-Dec-2-enoyl-[acp] + NADPH + H+ (R04962, EC 1.3.1.10). Catalysed by enoyl-[acyl-carrier protein] reductase I: J4864_05920.
17) Decanoyl-[acp] + Malonyl-[acyl-carrier protein] <=> 3-Oxododecanoyl-[acp]. Decanoyl-[acp] + Malonyl-[acyl-carrier protein] <=> 3-Oxododecanoyl-[acp] + CO2 + Acyl-carrier protein (R04963, EC 2.3.1.179). Catalysed by 3-oxoacyl-[acyl-carrier-protein] synthase II: fabF.
18) 3-Oxododecanoyl-[acp] <=> (3R)-3-Hydroxydodecanoyl-[acyl-carrier protein]. (3R)-3-Hydroxydodecanoyl-[acyl-carrier protein] + NADP+ <=> 3-Oxododecanoyl-[acp] + NADPH + H+ (R04964, EC 1.1.1.100). Catalysed by 3-oxoacyl-[acyl-carrier protein] reductase: fabG.
19) (3R)-3-Hydroxydodecanoyl-[acyl-carrier protein] <=> trans-Dodec-2-enoyl-[acp]. (3R)-3-Hydroxydodecanoyl-[acyl-carrier protein] <=> trans-Dodec-2-enoyl-[acp] + H2O (R04965, EC 4.2.1.59). Catalysed by UDP-3-O-[3-hydroxymyristoyl] N-acetylglucosamine deacetylase / 3-hydroxyacyl-[acyl-carrier-protein] dehydratase: J4864_10795.
20) trans-Dodec-2-enoyl-[acp] <=> Dodecanoyl-[acyl-carrier protein]. Dodecanoyl-[acyl-carrier protein] + NAD+ <=> trans-Dodec-2-enoyl-[acp] + NADH + H+ (R04724, EC 1.3.1.9). Catalysed by enoyl-[acyl-carrier protein] reductase I: J4864_05920. Alternatively: Dodecanoyl-[acyl-carrier protein] + NADP+ <=> trans-Dodec-2-enoyl-[acp] + NADPH + H+ (R04725, EC 1.3.1.10). Catalysed by enoyl-[acyl-carrier protein] reductase I: J4864_05920.
21) Dodecanoyl-[acyl-carrier protein] + Malonyl-[acyl-carrier protein] <=> 3-Oxotetradecanoyl-[acp]. Dodecanoyl-[acyl-carrier protein] + Malonyl-[acyl-carrier protein] <=> 3-Oxotetradecanoyl-[acp] + CO2 + Acyl-carrier protein (R04726, EC 2.3.1.179). Catalysed by 3-oxoacyl-[acyl-carrier-protein] synthase II: fabF.
22) 3-Oxotetradecanoyl-[acp] <=> (3R)-3-Hydroxytetradecanoyl-[acyl-carrier protein]. (3R)-3-Hydroxytetradecanoyl-[acyl-carrier protein] + NADP+ <=> 3-Oxotetradecanoyl-[acp] + NADPH + H+ (R04566, EC 1.1.1.100). Catalysed by 3-oxoacyl-[acyl-carrier protein] reductase: fabG.
23) (3R)-3-Hydroxytetradecanoyl-[acyl-carrier protein] <=> trans-Tetradec-2-enoyl-[acp]. (3R)-3-Hydroxytetradecanoyl-[acyl-carrier protein] <=> trans-Tetradec-2-enoyl-[acp] + H2O (R04568, EC 4.2.1.59). Catalysed by UDP-3-O-[3-hydroxymyristoyl] N-acetylglucosamine deacetylase / 3-hydroxyacyl-[acyl-carrier-protein] dehydratase: J4864_10795.
24) trans-Tetradec-2-enoyl-[acp] <=> Tetradecanoyl-[acp]. Tetradecanoyl-[acp] + NAD+ <=> trans-Tetradec-2-enoyl-[acp] + NADH + H+ (R04966, EC 1.3.1.9). Catalysed by enoyl-[acyl-carrier protein] reductase I: J4864_05920. Alternatively: Tetradecanoyl-[acp] + NADP+ <=> trans-Tetradec-2-enoyl-[acp] + NADPH + H+ (R04967, EC 1.3.1.10). Catalysed by enoyl-[acyl-carrier protein] reductase I: J4864_05920.
25) Tetradecanoyl-[acp] + Malonyl-[acyl-carrier protein] <=> 3-Oxohexadecanoyl-[acp]. Tetradecanoyl-[acp] + Malonyl-[acyl-carrier protein] <=> 3-Oxohexadecanoyl-[acp] + CO2 + Acyl-carrier protein (R04968, EC 2.3.1.179). Catalysed by 3-oxoacyl-[acyl-carrier-protein] synthase II: fabF.
26) 3-Oxohexadecanoyl-[acp] <=> (3R)-3-Hydroxypalmitoyl-[acyl-carrier protein]. (3R)-3-Hydroxypalmitoyl-[acyl-carrier protein] + NADP+ <=> 3-Oxohexadecanoyl-[acp] + NADPH + H+ (R04543, EC 1.1.1.100). Catalysed by 3-oxoacyl-[acyl-carrier protein] reductase: fabG.
27) (3R)-3-Hydroxypalmitoyl-[acyl-carrier protein] <=> trans-Hexadec-2-enoyl-[acp]. (3R)-3-Hydroxypalmitoyl-[acyl-carrier protein] <=> trans-Hexadec-2-enoyl-[acp] + H2O (R04544, EC 4.2.1.59). Catalysed by UDP-3-O-[3-hydroxymyristoyl] N-acetylglucosamine deacetylase / 3-hydroxyacyl-[acyl-carrier-protein] dehydratase: J4864_10795.
28) trans-Hexadec-2-enoyl-[acp] <=> Hexadecanoyl-[acp]. Hexadecanoyl-[acp] + NAD+ <=> trans-Hexadec-2-enoyl-[acp] + NADH + H+ (R04969, EC 1.3.1.9). Catalysed by enoyl-[acyl-carrier protein] reductase I: J4864_05920. Alternatively: Hexadecanoyl-[acp] + NADP+ <=> trans-Hexadec-2-enoyl-[acp] + NADPH + H+ (R04970, EC 1.3.1.10). Catalysed by enoyl-[acyl-carrier protein] reductase I: J4864_05920.

## Lysine biosynthesis, DAP dehydrogenase pathway, aspartate => lysine (module M00526, complete in this genome)
1) L-Aspartate <=> 4-Phospho-L-aspartate. ATP + L-Aspartate <=> ADP + 4-Phospho-L-aspartate (R00480, EC 2.7.2.4). Catalysed by aspartate kinase: J4864_03260; bifunctional aspartokinase / homoserine dehydrogenase 1: thrA (J4864_10920).
2) 4-Phospho-L-aspartate <=> L-Aspartate 4-semialdehyde. L-Aspartate 4-semialdehyde + Orthophosphate + NADP+ <=> 4-Phospho-L-aspartate + NADPH + H+ (R02291, EC 1.2.1.11). Catalysed by aspartate-semialdehyde dehydrogenase: J4864_00140.
3) L-Aspartate 4-semialdehyde <=> (2S,4S)-4-Hydroxy-2,3,4,5-tetrahydrodipicolinate. L-Aspartate 4-semialdehyde + Pyruvate <=> (2S,4S)-4-Hydroxy-2,3,4,5-tetrahydrodipicolinate + H2O (R10147, EC 4.3.3.7). Catalysed by 4-hydroxy-tetrahydrodipicolinate synthase: J4864_07510.
4) (2S,4S)-4-Hydroxy-2,3,4,5-tetrahydrodipicolinate <=> 2,3,4,5-Tetrahydrodipicolinate. 2,3,4,5-Tetrahydrodipicolinate + NAD+ + H2O <=> (2S,4S)-4-Hydroxy-2,3,4,5-tetrahydrodipicolinate + NADH + H+ (R04198, EC 1.17.1.8). Catalysed by 4-hydroxy-tetrahydrodipicolinate reductase: dapB (J4864_04965). Alternatively: 2,3,4,5-Tetrahydrodipicolinate + NADP+ + H2O <=> (2S,4S)-4-Hydroxy-2,3,4,5-tetrahydrodipicolinate + NADPH + H+ (R04199, EC 1.17.1.8). Catalysed by 4-hydroxy-tetrahydrodipicolinate reductase: dapB.
5) 2,3,4,5-Tetrahydrodipicolinate <=> L-2-Amino-6-oxoheptanedioate. L-2-Amino-6-oxoheptanedioate <=> 2,3,4,5-Tetrahydrodipicolinate + H2O (R04336). Non-enzymatic.
6) L-2-Amino-6-oxoheptanedioate <=> meso-2,6-Diaminoheptanedioate. meso-2,6-Diaminoheptanedioate + NADP+ + H2O <=> L-2-Amino-6-oxoheptanedioate + Ammonia + NADPH + H+ (R02755, EC 1.4.1.16). Catalysed by diaminopimelate dehydrogenase: J4864_00500.
7) meso-2,6-Diaminoheptanedioate <=> L-Lysine. meso-2,6-Diaminoheptanedioate <=> L-Lysine + CO2 (R00451, EC 4.1.1.20). Catalysed by diaminopimelate decarboxylase: lysA (J4864_03265).

## Citrate cycle, second carbon oxidation, 2-oxoglutarate => oxaloacetate (module M00011, complete in this genome)
1) 2-Oxoglutarate + Enzyme N6-(lipoyl)lysine => [Dihydrolipoyllysine-residue succinyltransferase] S-succinyldihydrolipoyllysine. Reaction R00621 then R03316 or R01700.
2) [Dihydrolipoyllysine-residue succinyltransferase] S-succinyldihydrolipoyllysine => Succinyl-CoA + Enzyme N6-(dihydrolipoyl)lysine. Reaction R02570.
3) Enzyme N6-(dihydrolipoyl)lysine <=> Enzyme N6-(lipoyl)lysine. Enzyme N6-(dihydrolipoyl)lysine + NAD+ <=> Enzyme N6-(lipoyl)lysine + NADH + H+ (R07618, EC 1.8.1.4). Catalysed by dihydrolipoyl dehydrogenase: lpdA (J4864_08410).
- Alternative to steps 1-2: 2-Oxoglutarate <=> Succinyl-CoA. 2 Reduced ferredoxin + Succinyl-CoA + CO2 + 2 H+ <=> 2 Oxidized ferredoxin + 2-Oxoglutarate + CoA (R01197, EC 1.2.7.11, 1.2.7.3). Catalysed by 2-oxoglutarate/2-oxoacid ferredoxin oxidoreductase subunit alpha: J4864_02010, J4864_05645; 2-oxoglutarate/2-oxoacid ferredoxin oxidoreductase subunit beta: J4864_02015, J4864_05640; 2-oxoglutarate ferredoxin oxidoreductase subunit delta: J4864_02005; 2-oxoglutarate ferredoxin oxidoreductase subunit gamma: J4864_02020.
4) Succinyl-CoA <=> Succinate. ATP + Succinate + CoA <=> ADP + Orthophosphate + Succinyl-CoA (R00405, EC 6.2.1.5). Catalysed by succinyl-CoA synthetase alpha subunit: sucD (J4864_02260); succinyl-CoA synthetase beta subunit: sucC (J4864_02255).
5) Succinate <=> Fumarate. Quinone + Succinate <=> Hydroquinone + Fumarate (R02164, EC 1.3.5.1). Catalysed by succinate dehydrogenase flavoprotein subunit: J4864_05330; succinate dehydrogenase iron-sulfur subunit: J4864_05335.
6) Fumarate <=> (S)-Malate. (S)-Malate <=> Fumarate + H2O (R01082, EC 4.2.1.2). Catalysed by fumarate hydratase, class I: J4864_08205.
7) (S)-Malate <=> Oxaloacetate. (S)-Malate + NAD+ <=> Oxaloacetate + NADH + H+ (R00342, EC 1.1.1.37). Catalysed by malate dehydrogenase: J4864_03965.

## NAD biosynthesis, aspartate => quinolinate => NAD (module M00115, complete in this genome)
1) L-Aspartate <=> Iminoaspartate. L-Aspartate + Oxygen <=> Iminoaspartate + Hydrogen peroxide (R00481, EC 1.4.3.16). Catalysed by L-aspartate oxidase: nadB (J4864_08140).
2) Iminoaspartate <=> Quinolinate. Quinolinate + 2 H2O + Orthophosphate <=> Iminoaspartate + Glycerone phosphate (R04292, EC 2.5.1.72). Catalysed by quinolinate synthase: nadA (J4864_08145).
3) Quinolinate <=> Nicotinate D-ribonucleotide. Nicotinate D-ribonucleotide + Diphosphate + CO2 <=> Quinolinate + 5-Phospho-alpha-D-ribose 1-diphosphate (R03348, EC 2.4.2.19). Catalysed by nicotinate-nucleotide pyrophosphorylase (carboxylating): nadC (J4864_08150).
4) Nicotinate D-ribonucleotide <=> Deamino-NAD+. ATP + Nicotinate D-ribonucleotide <=> Diphosphate + Deamino-NAD+ (R03005, EC 2.7.7.18). Catalysed by nicotinate-nucleotide adenylyltransferase: J4864_04160.
5) Deamino-NAD+ <=> NAD+. ATP + Deamino-NAD+ + L-Glutamine + H2O <=> AMP + Diphosphate + NAD+ + L-Glutamate (R00257, EC 6.3.5.1). Catalysed by NAD+ synthase (glutamine-hydrolysing): J4864_01255.

## Coenzyme A biosynthesis, pantothenate => CoA (module M00120, complete in this genome)
1) Pantothenate <=> D-4'-Phosphopantothenate. ATP + Pantothenate <=> ADP + D-4'-Phosphopantothenate (R03018, EC 2.7.1.33). Catalysed by type II pantothenate kinase: coaW (J4864_08115).
2) D-4'-Phosphopantothenate <=> (R)-4'-Phosphopantothenoyl-L-cysteine. CTP + D-4'-Phosphopantothenate + L-Cysteine <=> CMP + Diphosphate + (R)-4'-Phosphopantothenoyl-L-cysteine (R04231, EC 6.3.2.5). Catalysed by phosphopantothenoylcysteine decarboxylase / phosphopantothenate---cysteine ligase: coaBC (J4864_01515).
3) (R)-4'-Phosphopantothenoyl-L-cysteine <=> Pantetheine 4'-phosphate. (R)-4'-Phosphopantothenoyl-L-cysteine <=> Pantetheine 4'-phosphate + CO2 (R03269, EC 4.1.1.36). Catalysed by phosphopantothenoylcysteine decarboxylase / phosphopantothenate---cysteine ligase: coaBC.
4) Pantetheine 4'-phosphate <=> Dephospho-CoA. ATP + Pantetheine 4'-phosphate <=> Diphosphate + Dephospho-CoA (R03035, EC 2.7.7.3). Catalysed by pantetheine-phosphate adenylyltransferase: coaD (J4864_05005).
5) Dephospho-CoA <=> CoA. ATP + Dephospho-CoA <=> ADP + CoA (R00130, EC 2.7.1.24). Catalysed by dephospho-CoA kinase: coaE (J4864_09285).

## CMP-KDO biosynthesis, ribulose-5P => CMP-KDO (module M00063, complete in this genome)
1) D-Ribulose 5-phosphate <=> D-Arabinose 5-phosphate. D-Arabinose 5-phosphate <=> D-Ribulose 5-phosphate (R01530, EC 5.3.1.13). Catalysed by arabinose-5-phosphate isomerase: J4864_01695.
2) D-Arabinose 5-phosphate <=> 3-Deoxy-D-manno-octulosonate 8-phosphate. 3-Deoxy-D-manno-octulosonate 8-phosphate + Orthophosphate <=> Phosphoenolpyruvate + D-Arabinose 5-phosphate + H2O (R03254, EC 2.5.1.55). Catalysed by 2-dehydro-3-deoxyphosphooctonate aldolase (KDO 8-P synthase): kdsA (J4864_01700).
3) 3-Deoxy-D-manno-octulosonate 8-phosphate <=> 3-Deoxy-D-manno-octulosonate. 3-Deoxy-D-manno-octulosonate 8-phosphate + H2O <=> 3-Deoxy-D-manno-octulosonate + Orthophosphate (R03350, EC 3.1.3.45). Catalysed by 3-deoxy-D-manno-octulosonate 8-phosphate phosphatase (KDO 8-P phosphatase): J4864_07550.
4) 3-Deoxy-D-manno-octulosonate <=> CMP-3-deoxy-D-manno-octulosonate. CTP + 3-Deoxy-D-manno-octulosonate <=> Diphosphate + CMP-3-deoxy-D-manno-octulosonate (R03351, EC 2.7.7.38). Catalysed by 3-deoxy-manno-octulosonate cytidylyltransferase (CMP-KDO synthetase): kdsB (J4864_07540).

## C1-unit interconversion, prokaryotes (module M00140, complete in this genome)
1) Tetrahydrofolate <=> 5,10-Methylenetetrahydrofolate. 5,10-Methylenetetrahydrofolate + Glycine + H2O <=> Tetrahydrofolate + L-Serine (R00945, EC 2.1.2.1). Catalysed by glycine hydroxymethyltransferase: J4864_02035.
2) 5,10-Methylenetetrahydrofolate <=> 5,10-Methenyltetrahydrofolate. 5,10-Methylenetetrahydrofolate + NADP+ <=> 5,10-Methenyltetrahydrofolate + NADPH (R01220, EC 1.5.1.5). Catalysed by methylenetetrahydrofolate dehydrogenase (NADP+) / methenyltetrahydrofolate cyclohydrolase: folD (J4864_01995).
3) 5,10-Methenyltetrahydrofolate <=> 10-Formyltetrahydrofolate. 5,10-Methenyltetrahydrofolate + H2O <=> 10-Formyltetrahydrofolate + H+ (R01655, EC 3.5.4.9). Catalysed by methylenetetrahydrofolate dehydrogenase (NADP+) / methenyltetrahydrofolate cyclohydrolase: folD.
4) 10-Formyltetrahydrofolate <=> Tetrahydrofolate. Tetrahydrofolate + Formate + ATP <=> ADP + Orthophosphate + 10-Formyltetrahydrofolate (R00943, EC 6.3.4.3). Catalysed by formate--tetrahydrofolate ligase: J4864_10925.

## Histidine degradation, histidine => N-formiminoglutamate => glutamate (module M00045, complete in this genome)
1) L-Histidine <=> Urocanate. L-Histidine <=> Urocanate + Ammonia (R01168, EC 4.3.1.3). Catalysed by histidine ammonia-lyase: hutH (J4864_07655).
2) Urocanate <=> 4-Imidazolone-5-propanoate. 4-Imidazolone-5-propanoate <=> Urocanate + H2O (R02914, EC 4.2.1.49). Catalysed by urocanate hydratase: J4864_07650.
3) 4-Imidazolone-5-propanoate <=> N-Formimino-L-glutamate. 4-Imidazolone-5-propanoate + H2O <=> N-Formimino-L-glutamate (R02288, EC 3.5.2.7). Catalysed by imidazolonepropionase: J4864_07660.
4) N-Formimino-L-glutamate <=> N-Formyl-L-glutamate. Reaction R02286.
5) N-Formyl-L-glutamate <=> L-Glutamate. Reaction R00525.
- Alternative to steps 4-5: N-Formimino-L-glutamate <=> L-Glutamate. 5-Formiminotetrahydrofolate + L-Glutamate <=> Tetrahydrofolate + N-Formimino-L-glutamate (R02287, EC 2.1.2.5). Catalysed by glutamate formiminotransferase / formiminotetrahydrofolate cyclodeaminase: ftcD (J4864_07645).

## Glycine cleavage system (module M00621, complete in this genome)
1) Glycine + Lipoylprotein <=> [Protein]-S8-aminomethyldihydrolipoyllysine + CO2 (R03425, EC 1.4.4.2). Catalysed by glycine cleavage system P protein (glycine dehydrogenase) subunit 1: gcvPA (J4864_08400); glycine cleavage system P protein (glycine dehydrogenase) subunit 2: gcvPB (J4864_08405).
2) [Protein]-S8-aminomethyldihydrolipoyllysine + Tetrahydrofolate <=> Dihydrolipoylprotein + 5,10-Methylenetetrahydrofolate + Ammonia (R04125, EC 2.1.2.10). Catalysed by glycine cleavage system T protein (aminomethyltransferase): gcvT (J4864_08390).
3) Dihydrolipoylprotein <=> Lipoylprotein. Dihydrolipoylprotein + NAD+ <=> Lipoylprotein + NADH + H+ (R03815, EC 1.8.1.4). Catalysed by dihydrolipoyl dehydrogenase: lpdA.
4) From the substrate of step 2: Glycine + Tetrahydrofolate <=> Ammonia + 5,10-Methylenetetrahydrofolate. Glycine + Tetrahydrofolate + NAD+ <=> 5,10-Methylenetetrahydrofolate + Ammonia + CO2 + NADH + H+ (R01221, EC 1.4.1.27). Catalysed by glycine cleavage system P protein (glycine dehydrogenase) subunit 1: gcvPA; glycine cleavage system P protein (glycine dehydrogenase) subunit 2: gcvPB; dihydrolipoyl dehydrogenase: lpdA; glycine cleavage system T protein (aminomethyltransferase): gcvT; glycine cleavage system H protein: gcvH (J4864_08395).

## Pyruvate oxidation, pyruvate => acetyl-CoA (module M00307, complete in this genome)
1) Pyruvate + Thiamin diphosphate => 2-(alpha-Hydroxyethyl)thiamine diphosphate. Reaction R00014.
2) 2-(alpha-Hydroxyethyl)thiamine diphosphate + Enzyme N6-(lipoyl)lysine => [Dihydrolipoyllysine-residue acetyltransferase] S-acetyldihydrolipoyllysine + Thiamin diphosphate. Reaction R03270.
3) [Dihydrolipoyllysine-residue acetyltransferase] S-acetyldihydrolipoyllysine => Acetyl-CoA + Enzyme N6-(dihydrolipoyl)lysine. Reaction R02569.
- Alternative to steps 1-3: Pyruvate <=> Acetyl-CoA. Pyruvate + CoA + NAD+ <=> Acetyl-CoA + CO2 + NADH + H+ (R00209, EC 1.2.1.104). Catalysed by dihydrolipoyl dehydrogenase: lpdA. Alternatively: 2 Reduced ferredoxin + Acetyl-CoA + CO2 + 2 H+ <=> 2 Oxidized ferredoxin + Pyruvate + CoA (R01196, EC 1.2.7.1, 1.2.7.11). Catalysed by 2-oxoglutarate/2-oxoacid ferredoxin oxidoreductase subunit alpha: J4864_02010, J4864_05645; 2-oxoglutarate/2-oxoacid ferredoxin oxidoreductase subunit beta: J4864_02015, J4864_05640; pyruvate-ferredoxin/flavodoxin oxidoreductase: nifJ (J4864_02390). Alternatively: Pyruvate + CoA + Oxidized flavodoxin <=> Acetyl-CoA + CO2 + Reduced flavodoxin (R10866, EC 1.2.8.1). Catalysed by pyruvate-ferredoxin/flavodoxin oxidoreductase: nifJ.
4) Enzyme N6-(dihydrolipoyl)lysine <=> Enzyme N6-(lipoyl)lysine. Reaction R07618 (lpdA), as in step 3 of module M00011.

## dTDP-L-Rha biosynthesis, Glc-1P => dTDP-L-Rha (module M00793, complete in this genome)
1) D-Glucose 1-phosphate <=> dTDP-glucose. dTTP + D-Glucose 1-phosphate <=> Diphosphate + dTDP-glucose (R02328, EC 2.7.7.24). Catalysed by glucose-1-phosphate thymidylyltransferase: rfbA (J4864_02205).
2) dTDP-glucose <=> dTDP-4-oxo-6-deoxy-D-glucose. dTDP-glucose <=> dTDP-4-oxo-6-deoxy-D-glucose + H2O (R06513, EC 4.2.1.46). Catalysed by dTDP-glucose 4,6-dehydratase: rfbB (J4864_07415).
3) dTDP-4-oxo-6-deoxy-D-glucose <=> dTDP-4-dehydro-beta-L-rhamnose (R06514, EC 5.1.3.13). Catalysed by dTDP-4-dehydrorhamnose 3,5-epimerase: rfbC (J4864_08465).
4) dTDP-4-dehydro-beta-L-rhamnose <=> dTDP-L-rhamnose. dTDP-L-rhamnose + NADP+ <=> dTDP-4-dehydro-beta-L-rhamnose + NADPH + H+ (R02777, EC 1.1.1.133). Catalysed by dTDP-4-dehydrorhamnose reductase: rfbD (J4864_01845).

## Phosphatidylethanolamine (PE) biosynthesis, PA => PS => PE (module M00093, complete in this genome)
1) Phosphatidate <=> CDP-diacylglycerol. CTP + Phosphatidate <=> Diphosphate + CDP-diacylglycerol (R01799, EC 2.7.7.41). Catalysed by phosphatidate cytidylyltransferase: J4864_08800.
2) CDP-diacylglycerol <=> Phosphatidylserine. CDP-diacylglycerol + L-Serine <=> CMP + Phosphatidylserine (R01800, EC 2.7.8.8). Catalysed by CDP-diacylglycerol---serine O-phosphatidyltransferase: J4864_09765.
3) Phosphatidylserine <=> Phosphatidylethanolamine. Phosphatidylserine <=> Phosphatidylethanolamine + CO2 (R02055, EC 4.1.1.65). Catalysed by phosphatidylserine decarboxylase: J4864_09760.

## GDP-Man biosynthesis, Fru-6P => GDP-Man (module M01000, complete in this genome)
1) D-Fructose 6-phosphate <=> D-Mannose 6-phosphate. D-Mannose 6-phosphate <=> D-Fructose 6-phosphate (R00772, EC 5.3.1.8). Catalysed by mannose-6-phosphate isomerase: J4864_10335.
2) D-Mannose 6-phosphate <=> D-Mannose 1-phosphate (R01818, EC 5.4.2.8). Catalysed by phosphomannomutase: glmM (J4864_01130).
3) D-Mannose 1-phosphate <=> GDP-mannose. GTP + D-Mannose 1-phosphate <=> Diphosphate + GDP-mannose (R00885, EC 2.7.7.13). Catalysed by mannose-1-phosphate guanylyltransferase: J4864_06330, J4864_10060.

## Cysteine biosynthesis, serine => cysteine (module M00021, complete in this genome)
1) L-Serine <=> O-Acetyl-L-serine. L-Serine + Acetyl-CoA <=> O-Acetyl-L-serine + CoA (R00586, EC 2.3.1.30). Catalysed by serine O-acetyltransferase: J4864_04230, J4864_10700.
2) O-Acetyl-L-serine + Hydrogen sulfide <=> L-Cysteine. O-Acetyl-L-serine + Hydrogen sulfide <=> L-Cysteine + Acetate (R00897, EC 2.5.1.47). Catalysed by cysteine synthase: cysK (J4864_00230).

## Phosphate acetyltransferase-acetate kinase pathway, acetyl-CoA => acetate (module M00579, complete in this genome)
1) Acetyl-CoA <=> Acetyl phosphate. Acetyl-CoA + Orthophosphate <=> CoA + Acetyl phosphate (R00230, EC 2.3.1.8). Catalysed by phosphate acetyltransferase: pta (J4864_05895).
2) Acetyl phosphate <=> Acetate. ATP + Acetate <=> ADP + Acetyl phosphate (R00315, EC 2.7.2.1). Catalysed by acetate kinase: J4864_05900.

## CAM (Crassulacean acid metabolism), light (module M00169, complete in this genome)
1) (S)-Malate <=> Pyruvate + CO2. (S)-Malate + NADP+ <=> Pyruvate + CO2 + NADPH + H+ (R00216, EC 1.1.1.40). Catalysed by malate dehydrogenase (oxaloacetate-decarboxylating)(NADP+): J4864_10535.
2) Pyruvate <=> Phosphoenolpyruvate. ATP + Pyruvate + Orthophosphate <=> AMP + Phosphoenolpyruvate + Diphosphate (R00206, EC 2.7.9.1). Catalysed by pyruvate, orthophosphate dikinase: J4864_01870.

## Glycogen degradation, glycogen => glucose-6P (module M00855, complete in this genome)
1) Starch <=> D-Glucose 1-phosphate. Starch + Orthophosphate <=> Amylose + D-Glucose 1-phosphate (R02111, EC 2.4.1.1). Catalysed by glycogen phosphorylase: glgP (J4864_05720); 4-alpha-glucanotransferase: J4864_04550; pullulanase: pulA (J4864_04545).
2) D-Glucose 1-phosphate <=> D-Glucose 6-phosphate (R08639, EC 5.4.2.2). Catalysed by phosphoglucomutase: J4864_06840.

## GDP-L-Fuc biosynthesis, GDP-Man => GDP-L-Fuc (module M01016, complete in this genome)
1) GDP-mannose <=> GDP-4-dehydro-6-deoxy-D-mannose. GDP-mannose <=> GDP-4-dehydro-6-deoxy-D-mannose + H2O (R00888, EC 4.2.1.47). Catalysed by GDPmannose 4,6-dehydratase: gmd (J4864_07395).
2) GDP-4-dehydro-6-deoxy-D-mannose <=> GDP-L-fucose. GDP-L-fucose + NADP+ <=> GDP-4-dehydro-6-deoxy-D-mannose + NADPH + H+ (R05692, EC 1.1.1.271). Catalysed by GDP-L-fucose synthase: J4864_07390.

## Tetrahydrofolate biosynthesis, GTP => THF (module M00126, partly present)
1) GTP <=> Formamidopyrimidine nucleoside triphosphate. GTP + H2O <=> Formamidopyrimidine nucleoside triphosphate (R00428, EC 3.5.4.16). Catalysed by GTP cyclohydrolase IA: folE (J4864_03105).
2) Formamidopyrimidine nucleoside triphosphate <=> 2,5-Diaminopyrimidine nucleoside triphosphate. Formamidopyrimidine nucleoside triphosphate + H2O <=> 2,5-Diaminopyrimidine nucleoside triphosphate + Formate (R05046, EC 3.5.4.16). Catalysed by GTP cyclohydrolase IA: folE.
3) 2,5-Diaminopyrimidine nucleoside triphosphate <=> 2,5-Diamino-6-(5'-triphosphoryl-3',4'-trihydroxy-2'-oxopentyl)-amino-4-oxopyrimidine (R05048, EC 3.5.4.16). Catalysed by GTP cyclohydrolase IA: folE.
4) 2,5-Diamino-6-(5'-triphosphoryl-3',4'-trihydroxy-2'-oxopentyl)-amino-4-oxopyrimidine <=> 7,8-Dihydroneopterin 3'-triphosphate. 7,8-Dihydroneopterin 3'-triphosphate + H2O <=> 2,5-Diamino-6-(5'-triphosphoryl-3',4'-trihydroxy-2'-oxopentyl)-amino-4-oxopyrimidine (R04639, EC 3.5.4.16). Catalysed by GTP cyclohydrolase IA: folE.
5) 7,8-Dihydroneopterin 3'-triphosphate <=> Dihydroneopterin phosphate. Reaction R04638.
6) Dihydroneopterin phosphate <=> 7,8-Dihydroneopterin. Reaction R04621.
7) 7,8-Dihydroneopterin <=> 6-(Hydroxymethyl)-7,8-dihydropterin. 7,8-Dihydroneopterin <=> Glycolaldehyde + 6-(Hydroxymethyl)-7,8-dihydropterin (R03504, EC 4.1.2.25). Catalysed by 7,8-dihydroneopterin aldolase/epimerase/oxygenase: folB (J4864_11680).
8) 6-(Hydroxymethyl)-7,8-dihydropterin <=> 6-Hydroxymethyl-7,8-dihydropterin diphosphate. ATP + 6-(Hydroxymethyl)-7,8-dihydropterin <=> AMP + 6-Hydroxymethyl-7,8-dihydropterin diphosphate (R03503, EC 2.7.6.3). Catalysed by 2-amino-4-hydroxy-6-hydroxymethyldihydropteridine diphosphokinase: J4864_02620, folK (J4864_03030).
9) From the product of step 7: 6-(Hydroxymethyl)-7,8-dihydropterin <=> Dihydropteroate. 6-(Hydroxymethyl)-7,8-dihydropterin + 4-Aminobenzoate <=> Dihydropteroate + H2O (R03066, EC 2.5.1.15). Catalysed by dihydropteroate synthase: folP (J4864_05880).
10) From the product of step 8: 6-Hydroxymethyl-7,8-dihydropterin diphosphate <=> Dihydropteroate. 6-Hydroxymethyl-7,8-dihydropterin diphosphate + 4-Aminobenzoate <=> Diphosphate + Dihydropteroate (R03067, EC 2.5.1.15). Catalysed by dihydropteroate synthase: folP.
11) Dihydropteroate <=> Dihydrofolate. ATP + Dihydropteroate + L-Glutamate <=> ADP + Orthophosphate + Dihydrofolate (R02237, EC 6.3.2.12, 6.3.2.17). Catalysed by dihydrofolate synthase / folylpolyglutamate synthase: J4864_10145.
12) Dihydrofolate <=> Tetrahydrofolate. Tetrahydrofolate + NAD+ <=> Dihydrofolate + NADH + H+ (R00936, EC 1.5.1.3). Catalysed by dihydrofolate reductase: J4864_06770. Alternatively: Tetrahydrofolate + NADP+ <=> Dihydrofolate + NADPH + H+ (R00939, EC 1.5.1.3). Catalysed by dihydrofolate reductase: J4864_06770.

## De novo purine biosynthesis, PRPP + glutamine => IMP (module M00048, partly present)
1) 5-Phospho-alpha-D-ribose 1-diphosphate + L-Glutamine <=> 5-Phosphoribosylamine. 5-Phosphoribosylamine + Diphosphate + L-Glutamate <=> L-Glutamine + 5-Phospho-alpha-D-ribose 1-diphosphate + H2O (R01072, EC 2.4.2.14). Catalysed by amidophosphoribosyltransferase: J4864_02430.
2) 5-Phosphoribosylamine <=> 5'-Phosphoribosylglycinamide. ATP + 5-Phosphoribosylamine + Glycine <=> ADP + Orthophosphate + 5'-Phosphoribosylglycinamide (R04144, EC 6.3.4.13). Catalysed by phosphoribosylamine---glycine ligase: purD (J4864_10715).
3) 5'-Phosphoribosylglycinamide <=> 5'-Phosphoribosyl-N-formylglycinamide. Formate + ATP + 5'-Phosphoribosylglycinamide <=> ADP + Orthophosphate + 5'-Phosphoribosyl-N-formylglycinamide (R06974, EC 6.3.1.21). Catalysed by phosphoribosylglycinamide formyltransferase 2: purT (J4864_07420).
4) 5'-Phosphoribosyl-N-formylglycinamide <=> 2-(Formamido)-N1-(5'-phosphoribosyl)acetamidine. ATP + 5'-Phosphoribosyl-N-formylglycinamide + L-Glutamine + H2O <=> ADP + Orthophosphate + 2-(Formamido)-N1-(5'-phosphoribosyl)acetamidine + L-Glutamate (R04463, EC 6.3.5.3). Catalysed by phosphoribosylformylglycinamidine synthase: purL (J4864_04105).
5) 2-(Formamido)-N1-(5'-phosphoribosyl)acetamidine <=> Aminoimidazole ribotide. ATP + 2-(Formamido)-N1-(5'-phosphoribosyl)acetamidine <=> ADP + Orthophosphate + Aminoimidazole ribotide (R04208, EC 6.3.3.1). Catalysed by phosphoribosylformylglycinamidine cyclo-ligase: J4864_07530.
6) Aminoimidazole ribotide <=> 5-Carboxyamino-1-(5-phospho-D-ribosyl)imidazole. Reaction R07404.
7) 5-Carboxyamino-1-(5-phospho-D-ribosyl)imidazole <=> 1-(5-Phospho-D-ribosyl)-5-amino-4-imidazolecarboxylate (R07405, EC 5.4.99.18). Catalysed by 5-(carboxyamino)imidazole ribonucleotide mutase: purE (J4864_05285).
8) 1-(5-Phospho-D-ribosyl)-5-amino-4-imidazolecarboxylate <=> 1-(5'-Phosphoribosyl)-5-amino-4-(N-succinocarboxamide)-imidazole. ATP + 1-(5-Phospho-D-ribosyl)-5-amino-4-imidazolecarboxylate + L-Aspartate <=> ADP + Orthophosphate + 1-(5'-Phosphoribosyl)-5-amino-4-(N-succinocarboxamide)-imidazole (R04591, EC 6.3.2.6). Catalysed by phosphoribosylaminoimidazole-succinocarboxamide synthase: J4864_08020.
9) 1-(5'-Phosphoribosyl)-5-amino-4-(N-succinocarboxamide)-imidazole <=> 1-(5'-Phosphoribosyl)-5-amino-4-imidazolecarboxamide. 1-(5'-Phosphoribosyl)-5-amino-4-(N-succinocarboxamide)-imidazole <=> Fumarate + 1-(5'-Phosphoribosyl)-5-amino-4-imidazolecarboxamide (R04559, EC 4.3.2.2). Catalysed by adenylosuccinate lyase: purB (J4864_00210).
10) 1-(5'-Phosphoribosyl)-5-amino-4-imidazolecarboxamide <=> 1-(5'-Phosphoribosyl)-5-formamido-4-imidazolecarboxamide. 10-Formyltetrahydrofolate + 1-(5'-Phosphoribosyl)-5-amino-4-imidazolecarboxamide <=> Tetrahydrofolate + 1-(5'-Phosphoribosyl)-5-formamido-4-imidazolecarboxamide (R04560, EC 2.1.2.3). Catalysed by phosphoribosylaminoimidazolecarboxamide formyltransferase / IMP cyclohydrolase: J4864_11185.
11) 1-(5'-Phosphoribosyl)-5-formamido-4-imidazolecarboxamide <=> IMP. IMP + H2O <=> 1-(5'-Phosphoribosyl)-5-formamido-4-imidazolecarboxamide (R01127, EC 3.5.4.10). Catalysed by phosphoribosylaminoimidazolecarboxamide formyltransferase / IMP cyclohydrolase: J4864_11185.

## KDO2-lipid A biosynthesis, Raetz pathway, LpxL-LpxM type (module M00060, partly present)
1) UDP-N-acetyl-alpha-D-glucosamine <=> UDP-3-O-(3-hydroxytetradecanoyl)-N-acetylglucosamine. (3R)-3-Hydroxytetradecanoyl-[acyl-carrier protein] + UDP-N-acetyl-alpha-D-glucosamine <=> Acyl-carrier protein + UDP-3-O-(3-hydroxytetradecanoyl)-N-acetylglucosamine (R04567, EC 2.3.1.129). Catalysed by UDP-N-acetylglucosamine acyltransferase: lpxA (J4864_10790).
2) UDP-3-O-(3-hydroxytetradecanoyl)-N-acetylglucosamine <=> UDP-3-O-(3-hydroxytetradecanoyl)-D-glucosamine. UDP-3-O-(3-hydroxytetradecanoyl)-N-acetylglucosamine + H2O <=> UDP-3-O-(3-hydroxytetradecanoyl)-D-glucosamine + Acetate (R04587, EC 3.5.1.108). Catalysed by UDP-3-O-[3-hydroxymyristoyl] N-acetylglucosamine deacetylase / 3-hydroxyacyl-[acyl-carrier-protein] dehydratase: J4864_10795.
3) UDP-3-O-(3-hydroxytetradecanoyl)-D-glucosamine <=> UDP-2,3-bis(3-hydroxytetradecanoyl)glucosamine. UDP-3-O-(3-hydroxytetradecanoyl)-D-glucosamine + (3R)-3-Hydroxytetradecanoyl-[acyl-carrier protein] <=> UDP-2,3-bis(3-hydroxytetradecanoyl)glucosamine + Acyl-carrier protein (R04550, EC 2.3.1.191). Catalysed by UDP-3-O-[3-hydroxymyristoyl] glucosamine N-acyltransferase: lpxD (J4864_10800).
4) UDP-2,3-bis(3-hydroxytetradecanoyl)glucosamine <=> Lipid X. UDP-2,3-bis(3-hydroxytetradecanoyl)glucosamine + H2O <=> UMP + Lipid X (R04549, EC 3.6.1.54). Catalysed by UDP-2,3-diacylglucosamine hydrolase: J4864_05905.
5) UDP-2,3-bis(3-hydroxytetradecanoyl)glucosamine + Lipid X <=> Lipid A disaccharide. UDP-2,3-bis(3-hydroxytetradecanoyl)glucosamine + Lipid X <=> UDP + Lipid A disaccharide (R04606, EC 2.4.1.182). Catalysed by lipid-A-disaccharide synthase: lpxB (J4864_09000).
